pviv (Chenmengpin/computational-biology): Lysine degradation
Organism: an organism or community that the file does not name
3 reactions.

- H2O + L-Lysine + O2 -> 6-amino-2-oxohexanoicacid + Hydrogenperoxide + Ammonium in the cytosol. L-lysine oxidase, peroxisomal 1.4.3.14, no gene assigned.
- 6-amino-2-oxohexanoicacid -> 1-piperideine-2-carboxylicacid + H2O in the cytosol. PPD2CSPp spontaneous cyclization reaction, no gene assigned.
- 1-piperideine-2-carboxylicacid + H+ + Nicotinamideadeninedinucleotide-reduced -> L-pipecolicacid + Nicotinamideadeninedinucleotide in the cytosol. delta1-piperideine-2-carboxylate reductase, perixosomal (EC 1.5.1.1, 1.5.1.21), no gene assigned.